AGORA2 Aggregatibacter aphrophilus ATCC 33389: Arginine and proline metabolism
Organism: Aggregatibacter aphrophilus ATCC 33389
21 reactions and 31 genes.

- 1-Pyrroline-4-hydroxy-2-carboxylate + H2O + H+ ⇌ 2,5-Dioxopentanoate + Ammonium in the cytosol. 1-Pyrroline-4-hydroxy-2-carboxylate aminohydrolase (decyclizing) (EC 3.5.4.22), encoded by ATCC33389_RS05945.
- 5-Deoxyadenosine + H2O → 5-deoxyribose + Adenine in the cytosol. 5-deoxyadenosine nuclosidase, no gene assigned.
- ATP + CO2 + Ammonium → ADP + Carbamoyl phosphate + 2 H+ in the cytosol. Carbamate kinase, encoded by arcC or ATCC33389_RS07725.
- N(2)-acetyl-L-ornithine + Carbamoyl phosphate → N-Acetyl-L-citrulline + phosphate in the cytosol. N-acetylornithine carbamoyltransferase (EC 2.1.3.9), encoded by ATCC33389_RS09325 or EL144_RS09270 or tkt.
- creatinine + H2O + H+ ⇌ N-Methylhydantoin + Ammonium in the cytosol. Creatinine iminohydrolase, encoded by dcd or (ribA or ATCC33389_RS01120).
- 2-Oxoglutarate + erythro-4-hydroxy-L-glutamate(1-) → 4-hydroxy-2-oxoglutarate(2-) + L-glutamate in the cytosol. L-Erythro-4-Hydroxyglutamate:2-Oxoglutarate Aminotransferase (EC 2.6.1.1), encoded by ATCC33389_RS10405 or ATCC33389_RS01845 or ATCC33389_RS02865.
- 4-hydroxy-2-oxoglutarate(2-) ⇌ glyoxylate + Pyruvate in the cytosol. 2-dehydro-3-deoxy-phosphogluconate aldolase (EC 4.1.2.14), encoded by (ATCC33389_RS03080 and ATCC33389_RS03080) or ATCC33389_RS03080.
- ATP + L-glutamate → ADP + L-Glutamate 5-phosphate in the cytosol. glutamate 5-kinase (EC 2.7.2.11), encoded by ATCC33389_RS09920 or proB.
- L-Glutamate 5-phosphate + H+ + NADPH ⇌ L-Glutamate 5-semialdehyde + NADP+ + phosphate in the cytosol. Glutamate-5-semialdehyde dehydrogenase, reversible (EC 1.2.1.41), encoded by ATCC33389_RS04520.
- gamma-glutamyl-gamma-butyraldehyde + H2O + NADP+ ⇌ gamma-glutamyl-gamma aminobutyric acid + 2 H+ + NADPH in the cytosol. gamma-glutamyl-gamma aminobutyric acid dehydrogenase (EC 1.2.1.-), encoded by EL144_RS07495 or ATCC33389_RS00705 or ATCC33389_RS01475 or asd.
- gamma-glutamyl-gamma-butyraldehyde + H2O + NAD+ ⇌ gamma-glutamyl-gamma aminobutyric acid + 2 H+ + NADH in the cytosol. Gamma-glutamyl-gamma aminobutyric acid dehydrogenase, NAD (EC 1.2.1.-), encoded by ATCC33389_RS00705 or EL144_RS07495 or asd or ATCC33389_RS01475.
- S-Adenosyl-L-methionine + [Myeline basic protein] L-arginine ⇌ S-Adenosyl-L-homocysteine + H+ + [Myeline basic protein] N(omega)-methyl-L-arginine in the cytosol. S-Adenosyl-L-methionine:[myelin-basic-protein]-arginine N-omega methyltransferase, encoded by metH.
- 5-Methylthioadenosine + H2O → 5-Methylthio-D-ribose + Adenine in the cytosol. methylthioadenosine nucleosidase (EC 3.2.2.16), encoded by ATCC33389_RS05555 and ATCC33389_RS05555.
- NADP+ + L-proline ⇌ 1-Pyrroline-5-carboxylate + 2 H+ + NADPH in the cytosol. L-ProlineNADP+ 5-oxidoreductase (EC 1.5.1.2), encoded by proC or ATCC33389_RS07130.
- NAD+ + L-proline → 1-Pyrroline-5-carboxylate + 2 H+ + NADH in the cytosol. L-ProlineNAD+ 5-Oxidoreductase (EC 1.5.1.2, 1.5.99.8), encoded by proC or ATCC33389_RS07130.
- 2 Putrescine ⇌ Homospermidine + Ammonium in the cytosol. Putrescine:putrescine 4-aminobutyltransferase (ammonia-forming), encoded by ATCC33389_RS04545 or EL144_RS10620.
- Putrescine + Spermidine ⇌ trimethylenediaminium + Homospermidine in the cytosol. Spermidine:putrescine 4-aminobutyltransferase, encoded by (ATCC33389_RS04545 or EL144_RS10620) or EL144_RS02295.
- 4-Guanidinobutanoate + H2O ⇌ 4-Aminobutanoate + Urea in the cytosol. 4-Guanidinobutanoate amidinohydrolase, encoded by ATCC33389_RS07475.
- 4-Aminobutanoate + L-arginine ⇌ 4-Guanidinobutanoate + Ornithine in the cytosol. L-Arginine:glycine amidinotransferase, encoded by ATCC33389_RS09320 or tal.
- Glutathionylspermidine + H2O → Reduced glutathione + Spermidine in the cytosol. Glutathionylspermidine amidase (EC 3.5.1.78), encoded by ATCC33389_RS09665.
- ATP + Reduced glutathione + Spermidine → ADP + Glutathionylspermidine + H+ + phosphate in the cytosol. Glutathionylspermidine synthetase (EC 6.3.1.8), encoded by ATCC33389_RS09665.